Anaplerotic Reactions in an organism or community that the file does not name
Subsystem of CP073105 (sDiegoMart/coralme), a genome-scale metabolic model of an organism or community that the file does not name. It holds 7 reactions and 6 genes.
The model file names no subsystems; reactions are grouped by the subsystem or pathway that their identifiers have in BiGG, VMH, KEGG or MetaCyc, so a group may be only a fragment of its pathway.

reaction | equation | compartment | EC | gene rule | PMID
ICL: Isocitrate lyase | Isocitrate → Succinate + Glyoxylate | cytosol | 4.1.3.1 | G_PA14_30050 [KCX70_10370] | -
MALS: Malate synthase | H2O + Acetyl-CoA + Glyoxylate → H+ + CoA + L-Malate | cytosol | 2.3.3.9 | G_PA14_06290 [KCX70_19895] | -
ME1: Malic enzyme (NAD) | NAD+ + L-Malate → NADH + Pyruvate + CO2 | cytosol | 1.1.1.38, 1.1.1.39, 1.1.1.40 | G_PA14_66680 [KCX70_02440] | -
ME2: Malic enzyme (NADP) | NADP+ + L-Malate → NADPH + Pyruvate + CO2 | cytosol | 1.1.1.40 | G_PA14_66680 [KCX70_02440] | -
PPA: Inorganic diphosphatase | H2O + Diphosphate → 2 Phosphate + H+ | cytosol | 3.6.1.1 | G_PA14_11690 [KCX70_18570] | -
PPC: Phosphoenolpyruvate carboxylase | H2O + CO2 + Phosphoenolpyruvate → Phosphate + H+ + Oxaloacetate | cytosol | 4.1.1.31 | G_PA14_16690 [KCX70_07400] | -
PPCK: Phosphoenolpyruvate carboxykinase | ATP + Oxaloacetate → ADP + CO2 + Phosphoenolpyruvate | cytosol | 4.1.1.49 | G_PA14_68580 [KCX70_21365] | -

Genes: G_PA14_30050, G_PA14_06290, G_PA14_11690, G_PA14_16690, G_PA14_68580, G_PA14_66680